Carnitine shuttle (endoplasmic reticular) in Homo sapiens
Subsystem of blankName (saracardoso/Metabolic_Models), a genome-scale metabolic model of Homo sapiens. It holds 131 reactions and 7 genes.

- CoA + O-acetylcarnitine → acetyl-CoA + L-carnitine in the endoplasmic reticulum. MAR02780 (EC 2.3.1.7), encoded by CRAT. PMID 14598172, 2351134, 6361812, 8132483. Closed in the default model.
- (9E)-tetradecenoyl-CoA + L-carnitine → CoA + tetradecenoylcarnitine(5) in the endoplasmic reticulum. MAR02794 (EC 2.3.1.7), encoded by CRAT. Closed in the default model.
- L-carnitine [cytosol] + tetradecenoylcarnitine(5) [endoplasmic reticulum] → L-carnitine [endoplasmic reticulum] + tetradecenoylcarnitine(5) [cytosol]. MAR02793, encoded by SLC22A5. Closed in the default model.
- (7Z)-tetradecenoyl-CoA + L-carnitine → CoA + tetradecenoylcarnitine(7) in the endoplasmic reticulum. MAR02796 (EC 2.3.1.7), encoded by CRAT. Closed in the default model.
- L-carnitine [cytosol] + tetradecenoylcarnitine(7) [endoplasmic reticulum] → L-carnitine [endoplasmic reticulum] + tetradecenoylcarnitine(7) [cytosol]. MAR02795, encoded by SLC22A5. Closed in the default model.
- 5-tetradecenoyl-CoA + L-carnitine → CoA + tetradecenoylcarnitine(9) in the endoplasmic reticulum. MAR02798 (EC 2.3.1.7), encoded by CRAT. Closed in the default model.
- L-carnitine [cytosol] + tetradecenoylcarnitine(9) [endoplasmic reticulum] → L-carnitine [endoplasmic reticulum] + tetradecenoylcarnitine(9) [cytosol]. MAR02797, encoded by SLC22A5. Closed in the default model.
- 7-hexadecenoyl-CoA + L-carnitine → CoA + hexadecenoylcarnitine(9) in the endoplasmic reticulum. MAR02806 (EC 2.3.1.7), encoded by CRAT. Closed in the default model.
- hexadecenoylcarnitine(9) [endoplasmic reticulum] + L-carnitine [cytosol] → hexadecenoylcarnitine(9) [cytosol] + L-carnitine [endoplasmic reticulum]. MAR02805, encoded by SLC22A5. Closed in the default model.
- (10Z)-heptadecenoyl-CoA + L-carnitine → CoA + heptadecenoylcarnitine(7) in the endoplasmic reticulum. MAR02814 (EC 2.3.1.7), encoded by CRAT. Closed in the default model.
- heptadecenoylcarnitine(7) [endoplasmic reticulum] + L-carnitine [cytosol] → heptadecenoylcarnitine(7) [cytosol] + L-carnitine [endoplasmic reticulum]. MAR02813, encoded by SLC22A5. Closed in the default model.
- 9-heptadecenoyl-CoA + L-carnitine → CoA + heptadecenoylcarnitine(8) in the endoplasmic reticulum. MAR02816 (EC 2.3.1.7), encoded by CRAT. Closed in the default model.
- heptadecenoylcarnitine(8) [endoplasmic reticulum] + L-carnitine [cytosol] → heptadecenoylcarnitine(8) [cytosol] + L-carnitine [endoplasmic reticulum]. MAR02815, encoded by SLC22A5. Closed in the default model.
- L-carnitine [cytosol] + stearoylcarnitine [endoplasmic reticulum] ⇌ L-carnitine [endoplasmic reticulum] + stearoylcarnitine [cytosol]. MAR02817, encoded by SLC22A5.
- CoA + stearoylcarnitine ⇌ L-carnitine + stearoyl-CoA in the endoplasmic reticulum. MAR02819 (EC 2.3.1.7), encoded by CRAT.
- (13Z)-octadecenoyl-CoA + L-carnitine → CoA + octadecenoylcarnitine(5) in the endoplasmic reticulum. MAR02822 (EC 2.3.1.7), encoded by CRAT. Closed in the default model.
- L-carnitine [cytosol] + octadecenoylcarnitine(5) [endoplasmic reticulum] → L-carnitine [endoplasmic reticulum] + octadecenoylcarnitine(5) [cytosol]. MAR02821, encoded by SLC22A5. Closed in the default model.
- L-carnitine [endoplasmic reticulum] + L-oleoylcarnitine [cytosol] → L-carnitine [cytosol] + L-oleoylcarnitine [endoplasmic reticulum]. MAR02825, encoded by SLC22A5. PMID 14598172, 18406340, 6361812, 8132483, 1735445, 1988962, 2351134, 2355017, 7892212. Closed in the default model.
- L-carnitine [cytosol] + O-acetylcarnitine [endoplasmic reticulum] → L-carnitine [endoplasmic reticulum] + O-acetylcarnitine [cytosol]. MAR02778, encoded by SLC22A5. PMID 14598172, 18406340, 6361812, 8132483, 1735445, 1988962, 2351134, 2355017, 7892212. Closed in the default model.
- (9E)-octadecenoylcarnitine [cytosol] + L-carnitine [endoplasmic reticulum] → (9E)-octadecenoylcarnitine [endoplasmic reticulum] + L-carnitine [cytosol]. MAR02829, encoded by SLC22A5. Closed in the default model.
- (9E)-octadecenoylcarnitine + CoA → (9E)-octadecenoyl-CoA + L-carnitine in the endoplasmic reticulum. MAR02830 (EC 2.3.1.7), encoded by CRAT. Closed in the default model.
- (7Z)-octadecenoyl-CoA + L-carnitine → CoA + octadecenoylcarnitine(11) in the endoplasmic reticulum. MAR02832 (EC 2.3.1.7), encoded by CRAT. Closed in the default model.
- L-carnitine [cytosol] + octadecenoylcarnitine(11) [endoplasmic reticulum] → L-carnitine [endoplasmic reticulum] + octadecenoylcarnitine(11) [cytosol]. MAR02831, encoded by SLC22A5. Closed in the default model.
- (6Z,9Z)-octadecadienoylcarnitine [cytosol] + L-carnitine [endoplasmic reticulum] → (6Z,9Z)-octadecadienoylcarnitine [endoplasmic reticulum] + L-carnitine [cytosol]. MAR02833, encoded by SLC22A5. Closed in the default model.
- (6Z,9Z)-octadecadienoylcarnitine + CoA → (6Z,9Z)-octadecadienoyl-CoA + L-carnitine in the endoplasmic reticulum. MAR02834 (EC 2.3.1.7), encoded by CRAT. Closed in the default model.
- (11Z)-eicosenoyl-CoA + L-carnitine → CoA + eicosenoylcarnitine(9) in the endoplasmic reticulum. MAR02840 (EC 2.3.1.7), encoded by CRAT. Closed in the default model.
- eicosenoylcarnitine(9) [endoplasmic reticulum] + L-carnitine [cytosol] → eicosenoylcarnitine(9) [cytosol] + L-carnitine [endoplasmic reticulum]. MAR02839, encoded by SLC22A5. Closed in the default model.
- 9-eicosenoyl-CoA + L-carnitine → CoA + eicosenoylcarnitine(11) in the endoplasmic reticulum. MAR02842 (EC 2.3.1.7), encoded by CRAT. Closed in the default model.
- eicosenoylcarnitine(11) [endoplasmic reticulum] + L-carnitine [cytosol] → eicosenoylcarnitine(11) [cytosol] + L-carnitine [endoplasmic reticulum]. MAR02841, encoded by SLC22A5. Closed in the default model.
- (13Z)-eicosenoyl-CoA + L-carnitine → CoA + eicosenoylcarnitine(7) in the endoplasmic reticulum. MAR02844 (EC 2.3.1.7), encoded by CRAT. Closed in the default model.
- eicosenoylcarnitine(7) [endoplasmic reticulum] + L-carnitine [cytosol] → eicosenoylcarnitine(7) [cytosol] + L-carnitine [endoplasmic reticulum]. MAR02843, encoded by SLC22A5. Closed in the default model.
- (8Z,11Z)-eicosadienoylcarnitine [cytosol] + L-carnitine [endoplasmic reticulum] → (8Z,11Z)-eicosadienoylcarnitine [endoplasmic reticulum] + L-carnitine [cytosol]. MAR02845, encoded by SLC22A5. Closed in the default model.
- L-carnitine [cytosol] + malonyl-carnitin [endoplasmic reticulum] → L-carnitine [endoplasmic reticulum] + malonyl-carnitin [cytosol]. MAR02783, encoded by SLC25A20 or SLC25A29. PMID 14598172, 18406340, 6361812, 8132483, 1735445, 1988962, 2351134, 2355017, 7892212. Closed in the default model.
- (8Z,11Z)-eicosadienoyl-CoA + L-carnitine → (8Z,11Z)-eicosadienoylcarnitine + CoA in the endoplasmic reticulum. MAR02846 (EC 2.3.1.7), encoded by CRAT. Closed in the default model.
- (5Z,8Z,11Z)-eicosatrienoylcarnitine [cytosol] + L-carnitine [endoplasmic reticulum] → (5Z,8Z,11Z)-eicosatrienoylcarnitine [endoplasmic reticulum] + L-carnitine [cytosol]. MAR02847, encoded by SLC22A5. Closed in the default model.
- dodecanoylcarnitine [endoplasmic reticulum] + L-carnitine [cytosol] → dodecanoylcarnitine [cytosol] + L-carnitine [endoplasmic reticulum]. MAR02787, encoded by SLC22A5. Closed in the default model.
- (5Z,8Z,11Z)-eicosatrienoyl-CoA + L-carnitine → (5Z,8Z,11Z)-eicosatrienoylcarnitine + CoA in the endoplasmic reticulum. MAR02848 (EC 2.3.1.7), encoded by CRAT. Closed in the default model.
- (13Z)-docosenoyl-CoA + L-carnitine → CoA + docosenoylcarnitine in the endoplasmic reticulum. MAR02854 (EC 2.3.1.7), encoded by CRAT. Closed in the default model.
- docosenoylcarnitine [endoplasmic reticulum] + L-carnitine [cytosol] → docosenoylcarnitine [cytosol] + L-carnitine [endoplasmic reticulum]. MAR02853, encoded by SLC22A5. Closed in the default model.
- (11Z)-docosenoyl-CoA + L-carnitine → CoA + docosenoylcarnitine(11) in the endoplasmic reticulum. MAR02856 (EC 2.3.1.7), encoded by CRAT. Closed in the default model.
- docosenoylcarnitine(11) [endoplasmic reticulum] + L-carnitine [cytosol] → docosenoylcarnitine(11) [cytosol] + L-carnitine [endoplasmic reticulum]. MAR02855, encoded by SLC22A5. Closed in the default model.
- (6Z,9Z,12Z,15Z)-octadecatetraenoylcarnitine [cytosol] + L-carnitine [endoplasmic reticulum] → (6Z,9Z,12Z,15Z)-octadecatetraenoylcarnitine [endoplasmic reticulum] + L-carnitine [cytosol]. MAR02861, encoded by SLC22A5. Closed in the default model.
- L-carnitine [cytosol] + tridecanoylcarnitine [endoplasmic reticulum] → L-carnitine [endoplasmic reticulum] + tridecanoylcarnitine [cytosol]. MAR02789, encoded by SLC22A5. Closed in the default model.
- (6Z,9Z,12Z,15Z)-octadecatetraenoyl-CoA + L-carnitine → (6Z,9Z,12Z,15Z)-octadecatetraenoylcarnitine + CoA in the endoplasmic reticulum. MAR02862 (EC 2.3.1.7), encoded by CRAT. Closed in the default model.
- (8Z,11Z,14Z,17Z)-eicosatetraenoylcarnitine [cytosol] + L-carnitine [endoplasmic reticulum] → (8Z,11Z,14Z,17Z)-eicosatetraenoylcarnitine [endoplasmic reticulum] + L-carnitine [cytosol]. MAR02863, encoded by SLC22A5. Closed in the default model.
- L-carnitine [cytosol] + tetradecanoylcarnitine [endoplasmic reticulum] → L-carnitine [endoplasmic reticulum] + tetradecanoylcarnitine [cytosol]. MAR02791, encoded by SLC22A5. Closed in the default model.
- (8Z,11Z,14Z,17Z)-eicosatetraenoyl-CoA + L-carnitine → (8Z,11Z,14Z,17Z)-eicosatetraenoylcarnitine + CoA in the endoplasmic reticulum. MAR02864 (EC 2.3.1.7), encoded by CRAT. Closed in the default model.
- (5Z,8Z,11Z,14Z,17Z)-eicosapentaenoylcarnitine [cytosol] + L-carnitine [endoplasmic reticulum] → (5Z,8Z,11Z,14Z,17Z)-eicosapentaenoylcarnitine [endoplasmic reticulum] + L-carnitine [cytosol]. MAR02865, encoded by SLC22A5. Closed in the default model.
- L-carnitine [cytosol] + pentadecanoylcarnitine [endoplasmic reticulum] → L-carnitine [endoplasmic reticulum] + pentadecanoylcarnitine [cytosol]. MAR02799, encoded by SLC22A5. Closed in the default model.
- (5Z,8Z,11Z,14Z,17Z)-eicosapentaenoyl-CoA + L-carnitine → (5Z,8Z,11Z,14Z,17Z)-eicosapentaenoylcarnitine + CoA in the endoplasmic reticulum. MAR02866 (EC 2.3.1.7), encoded by CRAT. Closed in the default model.
- (7Z,10Z,13Z,16Z,19Z)-docosapentaenoylcarnitine [cytosol] + L-carnitine [endoplasmic reticulum] → (7Z,10Z,13Z,16Z,19Z)-docosapentaenoylcarnitine [endoplasmic reticulum] + L-carnitine [cytosol]. MAR02867, encoded by SLC22A5. Closed in the default model.
- L-carnitine [cytosol] + L-palmitoylcarnitine [endoplasmic reticulum] → L-carnitine [endoplasmic reticulum] + L-palmitoylcarnitine [cytosol]. MAR02801, encoded by SLC22A5. PMID 14598172, 18406340, 6361812, 8132483, 1735445, 1988962, 2351134, 2355017, 7892212, 9399886. Closed in the default model.
- (7Z,10Z,13Z,16Z,19Z)-docosapentaenoyl-CoA + L-carnitine → (7Z,10Z,13Z,16Z,19Z)-docosapentaenoylcarnitine + CoA in the endoplasmic reticulum. MAR02868 (EC 2.3.1.7), encoded by CRAT. Closed in the default model.
- (4Z,7Z,10Z,13Z,16Z,19Z)-docosahexaenoyl-CoA + L-carnitine → CoA + docosahexaenoylcarnitine in the endoplasmic reticulum. MAR02870 (EC 2.3.1.7), encoded by CRAT. Closed in the default model.
- docosahexaenoylcarnitine [endoplasmic reticulum] + L-carnitine [cytosol] → docosahexaenoylcarnitine [cytosol] + L-carnitine [endoplasmic reticulum]. MAR02869, encoded by SLC22A5. Closed in the default model.
- (11Z,14Z,17Z)-eicosatrienoylcarnitine [cytosol] + L-carnitine [endoplasmic reticulum] → (11Z,14Z,17Z)-eicosatrienoylcarnitine [endoplasmic reticulum] + L-carnitine [cytosol]. MAR02871, encoded by SLC22A5. Closed in the default model.
- L-carnitine [cytosol] + palmitoleoyl-carnitine [endoplasmic reticulum] → L-carnitine [endoplasmic reticulum] + palmitoleoyl-carnitine [cytosol]. MAR02807, encoded by SLC22A5. PMID 14598172, 18406340, 6361812, 8132483, 1735445, 1988962, 2351134, 2355017, 7892212. Closed in the default model.
- (11Z,14Z,17Z)-eicosatrienoyl-CoA + L-carnitine → (11Z,14Z,17Z)-eicosatrienoylcarnitine + CoA in the endoplasmic reticulum. MAR02872 (EC 2.3.1.7), encoded by CRAT. Closed in the default model.
- 13,16,19-docosatrienoylcarnitine [cytosol] + L-carnitine [endoplasmic reticulum] → 13,16,19-docosatrienoylcarnitine [endoplasmic reticulum] + L-carnitine [cytosol]. MAR02873, encoded by SLC22A5. Closed in the default model.
- heptadecanoylcarnitine [endoplasmic reticulum] + L-carnitine [cytosol] → heptadecanoylcarnitine [cytosol] + L-carnitine [endoplasmic reticulum]. MAR02811, encoded by SLC22A5. Closed in the default model.
- 13,16,19-docosatrienoyl-CoA + L-carnitine → 13,16,19-docosatrienoylcarnitine + CoA in the endoplasmic reticulum. MAR02874 (EC 2.3.1.7), encoded by CRAT. Closed in the default model.
- 10,13,16,19-docosatetraenoylcarnitine [cytosol] + L-carnitine [endoplasmic reticulum] → 10,13,16,19-docosatetraenoylcarnitine [endoplasmic reticulum] + L-carnitine [cytosol]. MAR02875, encoded by SLC22A5. Closed in the default model.
- L-carnitine [cytosol] + octadecenoylcarnitine(7) [endoplasmic reticulum] → L-carnitine [endoplasmic reticulum] + octadecenoylcarnitine(7) [cytosol]. MAR02823, encoded by SLC22A5. Closed in the default model.
- 10,13,16,19-docosatetraenoyl-CoA + L-carnitine → 10,13,16,19-docosatetraenoylcarnitine + CoA in the endoplasmic reticulum. MAR02876 (EC 2.3.1.7), encoded by CRAT. Closed in the default model.
- 12,15,18,21-tetracosatetraenoylcarnitine [cytosol] + L-carnitine [endoplasmic reticulum] → 12,15,18,21-tetracosatetraenoylcarnitine [endoplasmic reticulum] + L-carnitine [cytosol]. MAR02878, encoded by SLC22A5. Closed in the default model.
- L-carnitine [cytosol] + nonadecanoylcarnitine [endoplasmic reticulum] → L-carnitine [endoplasmic reticulum] + nonadecanoylcarnitine [cytosol]. MAR02835, encoded by SLC22A5. Closed in the default model.
- 12,15,18,21-tetracosatetraenoyl-CoA + L-carnitine → 12,15,18,21-tetracosatetraenoylcarnitine + CoA in the endoplasmic reticulum. MAR02879 (EC 2.3.1.7), encoded by CRAT. Closed in the default model.
- arachidonyl-carnitine [endoplasmic reticulum] + L-carnitine [cytosol] ⇌ arachidonyl-carnitine [cytosol] + L-carnitine [endoplasmic reticulum]. MAR02892, encoded by SLC22A5.
- arachidonyl-carnitine + CoA ⇌ arachidonyl-CoA + L-carnitine in the endoplasmic reticulum. MAR02894 (EC 2.3.1.7), encoded by CRAT.
- (7Z,10Z,13Z,16Z)-docosatetraenoyl-CoA + L-carnitine → CoA + ocosatetraenoylcarnitine in the endoplasmic reticulum. MAR02897 (EC 2.3.1.7), encoded by CRAT. Closed in the default model.
- L-carnitine [cytosol] + ocosatetraenoylcarnitine [endoplasmic reticulum] → L-carnitine [endoplasmic reticulum] + ocosatetraenoylcarnitine [cytosol]. MAR02896, encoded by SLC22A5. Closed in the default model.
- (4Z,7Z,10Z,13Z,16Z)-docosapentaenoylcarnitine [cytosol] + L-carnitine [endoplasmic reticulum] → (4Z,7Z,10Z,13Z,16Z)-docosapentaenoylcarnitine [endoplasmic reticulum] + L-carnitine [cytosol]. MAR02898, encoded by SLC22A5. Closed in the default model.
- eicosanoylcarnitine [endoplasmic reticulum] + L-carnitine [cytosol] → eicosanoylcarnitine [cytosol] + L-carnitine [endoplasmic reticulum]. MAR02837, encoded by SLC22A5. Closed in the default model.
- (4Z,7Z,10Z,13Z,16Z)-docosapentaenoyl-CoA + L-carnitine → (4Z,7Z,10Z,13Z,16Z)-docosapentaenoylcarnitine + CoA in the endoplasmic reticulum. MAR02899 (EC 2.3.1.7), encoded by CRAT. Closed in the default model.
- (11Z,14Z)-eicosadienoyl-CoA + L-carnitine → CoA + eicosadienoylcarnitine in the endoplasmic reticulum. MAR02901 (EC 2.3.1.7), encoded by CRAT. Closed in the default model.
- eicosadienoylcarnitine [endoplasmic reticulum] + L-carnitine [cytosol] → eicosadienoylcarnitine [cytosol] + L-carnitine [endoplasmic reticulum]. MAR02900, encoded by SLC22A5. Closed in the default model.
- (13Z,16Z)-docosadienoylcarnitine [cytosol] + L-carnitine [endoplasmic reticulum] → (13Z,16Z)-docosadienoylcarnitine [endoplasmic reticulum] + L-carnitine [cytosol]. MAR02902, encoded by SLC22A5. Closed in the default model.
- heneicosanoylcarnitine [endoplasmic reticulum] + L-carnitine [cytosol] → heneicosanoylcarnitine [cytosol] + L-carnitine [endoplasmic reticulum]. MAR02849, encoded by SLC22A5. Closed in the default model.
- (13Z,16Z)-docosadienoyl-CoA + L-carnitine → (13Z,16Z)-docosadienoylcarnitine + CoA + H+ in the endoplasmic reticulum. MAR02903 (EC 2.3.1.7), encoded by CRAT. Closed in the default model.
- 10,13,16-docosatrienoylcarnitine [cytosol] + L-carnitine [endoplasmic reticulum] → 10,13,16-docosatrienoylcarnitine [endoplasmic reticulum] + L-carnitine [cytosol]. MAR02904, encoded by SLC22A5. Closed in the default model.
- docosanoylcarnitine [endoplasmic reticulum] + L-carnitine [cytosol] → docosanoylcarnitine [cytosol] + L-carnitine [endoplasmic reticulum]. MAR02851, encoded by SLC22A5. Closed in the default model.
- 10,13,16-docosatrienoyl-CoA + L-carnitine → 10,13,16-docosatrienoylcarnitine + CoA in the endoplasmic reticulum. MAR02905 (EC 2.3.1.7), encoded by CRAT. Closed in the default model.
- (15Z)-tetracosenoylcarnitine [cytosol] + L-carnitine [endoplasmic reticulum] → (15Z)-tetracosenoylcarnitine [endoplasmic reticulum] + L-carnitine [cytosol]. MAR02913, encoded by SLC22A5. Closed in the default model.
- L-carnitine [cytosol] + octadecatrienoylcarnitine [endoplasmic reticulum] → L-carnitine [endoplasmic reticulum] + octadecatrienoylcarnitine [cytosol]. MAR02857, encoded by SLC22A5. Closed in the default model.
- (15Z)-tetracosenoyl-CoA + L-carnitine → (15Z)-tetracosenoylcarnitine + CoA in the endoplasmic reticulum. MAR02914 (EC 2.3.1.7), encoded by CRAT. Closed in the default model.
- (9Z,12Z,15Z,18Z,21Z)-tetracosapentaenoylcarnitine [cytosol] + L-carnitine [endoplasmic reticulum] → (9Z,12Z,15Z,18Z,21Z)-tetracosapentaenoylcarnitine [endoplasmic reticulum] + L-carnitine [cytosol]. MAR02922, encoded by SLC22A5. Closed in the default model.
- L-carnitine [cytosol] + linoleic-carnitine [endoplasmic reticulum] → L-carnitine [endoplasmic reticulum] + linoleic-carnitine [cytosol]. MAR02880, encoded by SLC22A5. Closed in the default model.
- (9Z,12Z,15Z,18Z,21Z)-tetracosapentaenoyl-CoA + L-carnitine → (9Z,12Z,15Z,18Z,21Z)-tetracosapentaenoylcarnitine + CoA in the endoplasmic reticulum. MAR02923 (EC 2.3.1.7), encoded by CRAT. Closed in the default model.
- (9Z,12Z,15Z,18Z)-tetracosatetraenoylcarnitine [cytosol] + L-carnitine [endoplasmic reticulum] → (9Z,12Z,15Z,18Z)-tetracosatetraenoylcarnitine [endoplasmic reticulum] + L-carnitine [cytosol]. MAR02925, encoded by SLC22A5. Closed in the default model.
- gamma-linolenoylcarnitine [endoplasmic reticulum] + L-carnitine [cytosol] → gamma-linolenoylcarnitine [cytosol] + L-carnitine [endoplasmic reticulum]. MAR02884, encoded by SLC22A5. Closed in the default model.
- (9Z,12Z,15Z,18Z)-tetracosatetraenoyl-CoA + L-carnitine → (9Z,12Z,15Z,18Z)-tetracosatetraenoylcarnitine + CoA in the endoplasmic reticulum. MAR02926 (EC 2.3.1.7), encoded by CRAT. Closed in the default model.
- (6Z,9Z,12Z,15Z,18Z)-tetracosapentaenoylcarnitine [cytosol] + L-carnitine [endoplasmic reticulum] → (6Z,9Z,12Z,15Z,18Z)-tetracosapentaenoylcarnitine [endoplasmic reticulum] + L-carnitine [cytosol]. MAR02928, encoded by SLC22A5. Closed in the default model.
- eicosatrienoylcarnitine [endoplasmic reticulum] + L-carnitine [cytosol] → eicosatrienoylcarnitine [cytosol] + L-carnitine [endoplasmic reticulum]. MAR02888, encoded by SLC22A5. Closed in the default model.
- (6Z,9Z,12Z,15Z,18Z)-tetracosapentaenoyl-CoA + L-carnitine → (6Z,9Z,12Z,15Z,18Z)-tetracosapentaenoylcarnitine + CoA in the endoplasmic reticulum. MAR02929 (EC 2.3.1.7), encoded by CRAT. Closed in the default model.
- (6Z,9Z,12Z,15Z,18Z,21Z)-tetracosahexaenoylcarnitine [cytosol] + L-carnitine [endoplasmic reticulum] → (6Z,9Z,12Z,15Z,18Z,21Z)-tetracosahexaenoylcarnitine [endoplasmic reticulum] + L-carnitine [cytosol]. MAR02931, encoded by SLC22A5. Closed in the default model.
- L-carnitine [cytosol] + tricosanoylcarnitine [endoplasmic reticulum] → L-carnitine [endoplasmic reticulum] + tricosanoylcarnitine [cytosol]. MAR02907, encoded by SLC22A5. Closed in the default model.
- (6Z,9Z,12Z,15Z,18Z,21Z)-tetracosahexaenoyl-CoA + L-carnitine → (6Z,9Z,12Z,15Z,18Z,21Z)-tetracosahexaenoylcarnitine + CoA in the endoplasmic reticulum. MAR02932 (EC 2.3.1.7), encoded by CRAT. Closed in the default model.
- CoA + tricosanoylcarnitine → L-carnitine + tricosanoyl-CoA in the cytosol. MAR02906 (EC 2.3.1.21), encoded by CPT1A or CPT1C or CPT1B. Closed in the default model.
- L-carnitine [cytosol] + tetracosanoylcarnitine [endoplasmic reticulum] → L-carnitine [endoplasmic reticulum] + tetracosanoylcarnitine [cytosol]. MAR02910, encoded by SLC22A5. Closed in the default model.
- CoA + tetracosanoylcarnitine → L-carnitine + tetracosanoyl-CoA in the cytosol. MAR02909 (EC 2.3.1.21), encoded by CPT1A or CPT1C or CPT1B. Closed in the default model.
- (15Z)-tetracosenoyl-CoA + L-carnitine → (15Z)-tetracosenoylcarnitine + CoA in the cytosol. MAR02912 (EC 2.3.1.21), encoded by CPT1A or CPT1C or CPT1B. Closed in the default model.
- hexacosanoylcarnitine [endoplasmic reticulum] + L-carnitine [cytosol] → hexacosanoylcarnitine [cytosol] + L-carnitine [endoplasmic reticulum]. MAR02916, encoded by SLC22A5. Closed in the default model.
- CoA + hexacosanoylcarnitine → hexacosanoyl-CoA + L-carnitine in the cytosol. MAR02915 (EC 2.3.1.21), encoded by CPT1A or CPT1C or CPT1B. Closed in the default model.
- hexacosenoylcarnitine [endoplasmic reticulum] + L-carnitine [cytosol] → hexacosenoylcarnitine [cytosol] + L-carnitine [endoplasmic reticulum]. MAR02919, encoded by SLC22A5. Closed in the default model.
- CoA + hexacosenoylcarnitine → hexacosenoyl-CoA + L-carnitine in the cytosol. MAR02918 (EC 2.3.1.21), encoded by CPT1A or CPT1C or CPT1B. Closed in the default model.
- (9Z,12Z,15Z,18Z,21Z)-tetracosapentaenoyl-CoA + L-carnitine ⇌ (9Z,12Z,15Z,18Z,21Z)-tetracosapentaenoylcarnitine + CoA in the cytosol. MAR02921 (EC 2.3.1.21), encoded by CPT1A or CPT1C or CPT1B.
- (9Z,12Z,15Z,18Z)-tetracosatetraenoyl-CoA + L-carnitine ⇌ (9Z,12Z,15Z,18Z)-tetracosatetraenoylcarnitine + CoA in the cytosol. MAR02924 (EC 2.3.1.21), encoded by CPT1A or CPT1C or CPT1B.
- (6Z,9Z,12Z,15Z,18Z)-tetracosapentaenoyl-CoA + L-carnitine ⇌ (6Z,9Z,12Z,15Z,18Z)-tetracosapentaenoylcarnitine + CoA in the cytosol. MAR02927 (EC 2.3.1.21), encoded by CPT1A or CPT1C or CPT1B.
- (6Z,9Z,12Z,15Z,18Z,21Z)-tetracosahexaenoyl-CoA + L-carnitine → (6Z,9Z,12Z,15Z,18Z,21Z)-tetracosahexaenoylcarnitine + CoA in the cytosol. MAR02930 (EC 2.3.1.21), encoded by CPT1A or CPT1C or CPT1B. Closed in the default model.
- CoA + L-oleoylcarnitine → L-carnitine + oleoyl-CoA in the endoplasmic reticulum. MAR02827 (EC 2.3.1.7), encoded by CRAT. PMID 1735445, 1988962, 2355017, 6361812, 7892212. Closed in the default model.
- CoA + malonyl-carnitin → L-carnitine + malonyl-CoA in the endoplasmic reticulum. MAR02785 (EC 2.3.1.7), encoded by CRAT. PMID 1735445, 1988962, 2355017, 6361812, 7892212. Closed in the default model.
- CoA + dodecanoylcarnitine → lauroyl-CoA + L-carnitine in the endoplasmic reticulum. MAR02788 (EC 2.3.1.7), encoded by CRAT. Closed in the default model.
- CoA + tridecanoylcarnitine → L-carnitine + tridecanoyl-CoA in the endoplasmic reticulum. MAR02790 (EC 2.3.1.7), encoded by CRAT. Closed in the default model.
- CoA + tetradecanoylcarnitine → L-carnitine + myristoyl-CoA in the endoplasmic reticulum. MAR02792 (EC 2.3.1.7), encoded by CRAT. Closed in the default model.
- CoA + pentadecanoylcarnitine → L-carnitine + pentadecanoyl-CoA in the endoplasmic reticulum. MAR02800 (EC 2.3.1.7), encoded by CRAT. Closed in the default model.
- CoA + L-palmitoylcarnitine → L-carnitine + palmitoyl-CoA in the endoplasmic reticulum. MAR02803 (EC 2.3.1.7), encoded by CRAT. PMID 1735445, 1988962, 2355017, 6361812, 7892212, 7711730. Closed in the default model.
- CoA + palmitoleoyl-carnitine → L-carnitine + palmitoleoyl-CoA in the endoplasmic reticulum. MAR02809 (EC 2.3.1.7), encoded by CRAT. PMID 1735445, 1988962, 2355017, 6361812, 7892212. Closed in the default model.
- CoA + heptadecanoylcarnitine → heptadecanoyl-CoA + L-carnitine in the endoplasmic reticulum. MAR02812 (EC 2.3.1.7), encoded by CRAT. Closed in the default model.
- CoA + octadecenoylcarnitine(7) → cis-vaccenoyl-CoA + L-carnitine in the endoplasmic reticulum. MAR02824 (EC 2.3.1.7), encoded by CRAT. Closed in the default model.
- CoA + nonadecanoylcarnitine → L-carnitine + nonadecanoyl-CoA in the endoplasmic reticulum. MAR02836 (EC 2.3.1.7), encoded by CRAT. Closed in the default model.
- CoA + eicosanoylcarnitine → eicosanoyl-CoA + L-carnitine in the endoplasmic reticulum. MAR02838 (EC 2.3.1.7), encoded by CRAT. Closed in the default model.
- CoA + heneicosanoylcarnitine → heneicosanoyl-CoA + L-carnitine in the endoplasmic reticulum. MAR02850 (EC 2.3.1.7), encoded by CRAT. Closed in the default model.
- CoA + docosanoylcarnitine → docosanoyl-CoA + L-carnitine in the endoplasmic reticulum. MAR02852 (EC 2.3.1.7), encoded by CRAT. Closed in the default model.
- CoA + octadecatrienoylcarnitine → L-carnitine + linolenoyl-CoA in the endoplasmic reticulum. MAR02859 (EC 2.3.1.7), encoded by CRAT. Closed in the default model.
- CoA + linoleic-carnitine → L-carnitine + linoleoyl-CoA in the endoplasmic reticulum. MAR02882 (EC 2.3.1.7), encoded by CRAT. Closed in the default model.
- CoA + gamma-linolenoylcarnitine → gamma-linolenoyl-CoA + L-carnitine in the endoplasmic reticulum. MAR02886 (EC 2.3.1.7), encoded by CRAT. Closed in the default model.
- CoA + eicosatrienoylcarnitine → dihomo-gamma-linolenoyl-CoA + L-carnitine in the endoplasmic reticulum. MAR02890 (EC 2.3.1.7), encoded by CRAT. Closed in the default model.
- CoA + tricosanoylcarnitine → L-carnitine + tricosanoyl-CoA in the endoplasmic reticulum. MAR02908 (EC 2.3.1.7), encoded by CRAT. Closed in the default model.
- CoA + tetracosanoylcarnitine → L-carnitine + tetracosanoyl-CoA in the endoplasmic reticulum. MAR02911 (EC 2.3.1.7), encoded by CRAT. Closed in the default model.
- CoA + hexacosanoylcarnitine → hexacosanoyl-CoA + L-carnitine in the endoplasmic reticulum. MAR02917 (EC 2.3.1.7), encoded by CRAT. Closed in the default model.
- CoA + hexacosenoylcarnitine → hexacosenoyl-CoA + L-carnitine in the endoplasmic reticulum. MAR02920 (EC 2.3.1.7), encoded by CRAT. Closed in the default model.

Genes: SLC22A5, CRAT, SLC25A20, SLC25A29, CPT1A, CPT1C, CPT1B